Butanoate metabolism in Arabidopsis thaliana
Subsystem of Model Exported from COBRA Toolbox (sysbiolux/ISB705MetabolicNetworkModeling), a genome-scale metabolic model of Arabidopsis thaliana. It holds 18 reactions and 33 genes.

1. acetyl-CoA C-acyltransferase, putative / 3-ketoacyl-CoA thiolase, putative (R00238_m), EC 2.3.1.9
   2 Acetyl-CoA <=> Acetoacetyl-CoA + CoA_m  (unknownCompartment5)
   Genes: ACAT2 [AT5G48230]

2. acetyl-CoA C-acyltransferase, putative / 3-ketoacyl-CoA thiolase, putative (R00238_p), EC 2.3.1.9
   2 Acetyl-CoA <=> Acetoacetyl-CoA + CoA  (unknownCompartment6)
   Genes: ACAT2 [AT5G48230]

3. acetyl-CoA C-acyltransferase, putative / 3-ketoacyl-CoA thiolase, putative (R00238_x), EC 2.3.1.9
   2 Acetyl-CoA <=> Acetoacetyl-CoA + CoA_x  (unknownCompartment8)
   Genes: ACAT2 [AT5G48230]

4. glutamate decarboxylase 2 (GAD 2) (R00261_c), EC 4.1.1.15, 4.1.1.19
   L-Glutamate_c => 4-Aminobutanoate + CO2_c  (unknownCompartment3)
   Genes: GAD3 [AT2G02000] or ADC1 [AT2G16500] or GAD5 [AT3G17760] or ADC2 [AT4G34710] or GAD [AT5G17330]

5. hydroxymethylglutaryl-CoA lyase, putative / 3-hydroxy-3-methylglutarate-CoA lyase, putative / HMG-CoA lyase, putative (R01360_c), EC 4.1.3.4
   (S)-3-Hydroxy-3-methylglutaryl-CoA <=> Acetoacetate + Acetyl-CoA  (unknownCompartment3)
   Genes: AT2G26800

6. acetyl-CoA C-acyltransferase, putative / 3-ketoacyl-CoA thiolase, putative (R00238_c), EC 2.3.1.16, 2.3.1.9
   2 Acetyl-CoA <=> Acetoacetyl-CoA + CoA_c  (unknownCompartment3)
   Genes: PKT4 [AT1G04710] or PKT3 [AT2G33150] or ACAT2 [AT5G48230] or KAT5 [AT5G48880]

7. 3-hydroxybutyryl-CoA dehydrogenase, putative (R01976_c), EC 1.1.1.157
   (S)-3-Hydroxybutanoyl-CoA + NADP+ <=> Acetoacetyl-CoA + H+_c + NADPH  (unknownCompartment3)
   Genes: AT3G15290

8. hydroxymethylglutaryl-CoA synthase / HMG-CoA synthase / 3-hydroxy-3-methylglutaryl coenzyme A synthase (R01978_c), EC 2.3.3.10
   (S)-3-Hydroxy-3-methylglutaryl-CoA + CoA_c <=> Acetoacetyl-CoA + Acetyl-CoA + H2O_c  (unknownCompartment3)
   Genes: HMGS [AT4G11820]

9. succinate-semialdehyde dehydrogenase (SSADH1) (R00713_c), EC 1.2.1.24
   H2O_c + NAD+ + Succinate semialdehyde <=> H+_c + NADH + Succinate_c  (unknownCompartment3)

10. D-lactate dehydrogenase (D-LCR) (DLD) family (R02946_c), EC 1.1.1.4
   (R)-Acetoin + H+_c + NADH => (R,R)-Butane-2,3-diol + NAD+  (unknownCompartment3)
   Genes: AT5G06580

11. aldehyde dehydrogenase, mitochondrial (ALDH3) (R05119_c), EC 1.2.1.3
   3-Butyn-1-al + H2O_c + NAD+ => 3-Butynoate + NADH  (unknownCompartment3)
   Genes: ALDH2B7 [AT1G23800] or ALDH7B4 [AT1G54100] or ALDH2B4 [AT3G48000] or ALDH3I1 [AT4G34240]

12. enoyl-CoA hydratase/isomerase family protein (R03026_x), EC 4.2.1.17
   Crotonoyl-CoA + H2O_x <=> (S)-3-Hydroxybutanoyl-CoA  (unknownCompartment8)
   Genes: MFP2 [AT3G06860] or ECHIA [AT4G16210] or AT4G16800 or AIM1 [AT4G29010]

13. poly(R)-hydroxyalkanoic acid synthase, class I;Acyltransferases (R04254_c), EC 2.3.1.-
   (R)-3-Hydroxybutanoyl-CoA => CoA_c + Poly-beta-hydroxybutyrate  (unknownCompartment3)
   Genes: CTF7 [AT4G31400]

14. poly(R)-hydroxyalkanoic acid synthase, class I;Acyltransferases (R04254_m), EC 2.3.1.-
   (R)-3-Hydroxybutanoyl-CoA => CoA_m + Poly-beta-hydroxybutyrate  (unknownCompartment5)
   Genes: CTF7 [AT4G31400]

15. poly(R)-hydroxyalkanoic acid synthase, class I;Acyltransferases (R04254_p), EC 2.3.1.-
   (R)-3-Hydroxybutanoyl-CoA => CoA + Poly-beta-hydroxybutyrate  (unknownCompartment6)
   Genes: CTF7 [AT4G31400]

16. poly(R)-hydroxyalkanoic acid synthase, class I;Acyltransferases (R04254_x), EC 2.3.1.-
   (R)-3-Hydroxybutanoyl-CoA => CoA_x + Poly-beta-hydroxybutyrate  (unknownCompartment8)
   Genes: CTF7 [AT4G31400]

17. pyruvate dehydrogenase E1 component alpha subunit, chloroplast (R00014_c), EC 1.2.4.1, 2.2.1.6, 4.1.1.1
   Pyruvate_c + Thiamin diphosphate_c => 2-(alpha-Hydroxyethyl)thiamine diphosphate + CO2_c  (unknownCompartment3)
   Genes: PDH-E1 ALPHA [AT1G01090] or IAR4 [AT1G24180] or PDH-E1 BETA [AT1G30120] or E1 ALPHA [AT1G59900] or AT2G34590 or CSR1 [AT3G48560] or AT4G33070 or AT5G01320 or PDC3 [AT5G01330] or MAB1 [AT5G50850] or PDC2 [AT5G54960]

18. acetolactate synthase, chloroplast / acetohydroxy-acid synthase (ALS) (R03050_c), EC 2.2.1.6
   2-(alpha-Hydroxyethyl)thiamine diphosphate + Pyruvate_c => 2-Acetolactate + Thiamin diphosphate_c  (unknownCompartment3)
   Genes: CSR1 [AT3G48560]

Genes: PDH-E1 ALPHA, IAR4, PDH-E1 BETA, E1 ALPHA, AT2G34590, CSR1, AT4G33070, AT5G01320, PDC3, MAB1, PDC2, PKT4, PKT3, ACAT2, KAT5, GAD3, ADC1, GAD5, ADC2, GAD, AT2G26800, AT3G15290, HMGS, AT5G06580, MFP2, ECHIA, AT4G16800, AIM1, ALDH2B7, ALDH7B4, ALDH2B4, ALDH3I1, CTF7